De Novo Triacylglycerol Biosynthesis TG(8:0/10:0/i-22:0) (SMP0037166, PW038069)

Organism: Homo sapiens
Category: Metabolic

Summary:
A triglyceride (TG, triacylglycerol, TAG, or triacylglyceride) is an ester derived from glycerol and three fatty acids. Triglycerides are the main constituents of body fat in humans and other animals, as well as vegetable fat. They are also present in the blood to enable the bidirectional transference of adipose fat and blood glucose from the liver, and are a major component of human skin oils. (Wikipedia) De novo biosynthesis of triglycerides is also known as the phosphatidic acid pathway, and it is mainly associated with the liver and adipose tissue. All membrane-localized enzymes are coloured dark green in the image. First, dihydroxyacetone phosphate (or glycerone phosphate) from glycolysis is used by the cytosolic enzyme glycerol-3-phosphate dehydrogenase [NAD(+)] to synthesize sn-glycerol 3-phosphate. Second, the mitochondrial outer membrane enzyme glycerol-3-phosphate acyltransferase esterifies an acyl-group to the sn-1 position of sn-glycerol 3-phosphate to form 1-acyl-sn-glycerol 3-phosphate (lysophosphatidic acid or LPA). The next three steps are localized to the endoplasmic reticulum membrane. The enzyme 1-acyl-sn-glycerol-3-phosphate acyltransferase converts LPA into phosphatidic acid (1,2-diacyl-sn-glycerol 3-phosphate) by esterifying an acyl-group to the sn-2 position of the glycerol backbone. Next, magnesium-dependent phosphatidate phosphatase catalyzes the conversion of phosphatidic acid into diacylglycerol. Last, the enzyme diacylglycerol O-acyltransferase synthesizes triacylglycerol from diacylglycerol and a fatty acyl-CoA.

Reactions and transport:
1. NADH + Dihydroxyacetone phosphate + Hydrogen Ion => NAD + Glycerol 3-phosphate; catalyst: Glycerol-3-phosphate dehydrogenase [NAD(+)], cytoplasmic (GPD1)
2. Octanoyl-CoA + Glycerol 3-phosphate => Coenzyme A + LPA(8:0/0:0); catalyst: Glycerol-3-phosphate acyltransferase 1, mitochondrial (GPAM)
3. LPA(8:0/0:0) + Decanoyl-CoA => Coenzyme A + PA(8:0/10:0); catalyst: 1-acyl-sn-glycerol-3-phosphate acyltransferase alpha (AGPAT1)
4. Water + PA(8:0/10:0) => Phosphate + DG(8:0/10:0/0:0); catalyst: Phosphatidate phosphatase LPIN1 (LPIN1)
5. Isodocosanoyl-CoA + DG(8:0/10:0/0:0) => TG(8:0/10:0/i-22:0) + Coenzyme A; catalyst: Diacylglycerol O-acyltransferase 1 (DGAT1)

Linked pathways:
Glycolysis via Dihydroxyacetone phosphate

Proteins:
Glycerol-3-phosphate acyltransferase 1, mitochondrial (GPAM, Q9HCL2); Glycerol-3-phosphate dehydrogenase [NAD(+)], cytoplasmic (GPD1, P21695); 1-acyl-sn-glycerol-3-phosphate acyltransferase alpha (AGPAT1, Q99943); Diacylglycerol O-acyltransferase 1 (DGAT1, O75907); Phosphatidate phosphatase LPIN1 (LPIN1, Q14693)

Metabolites:
Coenzyme A; DG(8:0/10:0/0:0); Decanoyl-CoA; Dihydroxyacetone phosphate; Glycerol 3-phosphate; Hydrogen Ion; Isodocosanoyl-CoA; LPA(8:0/0:0); NAD; NADH; Octanoyl-CoA; PA(8:0/10:0); Phosphate; TG(8:0/10:0/i-22:0); Water

References:
PMID 18238778, PMID 21873652, PMID 16214399, PMID 8944226, PMID 24549054, PMID 7772607, PMID 14702039, PMID 17974005